Carbon metabolism - Actinomyces radicidentis
KEGG pathway ard01200
Organism: Actinomyces radicidentis (Prokaryotes > Bacteria > Actinomycetota > Actinomyces)
Derived from the reference map by orthology, which does not show that the pathway is active here.
Class: Pathway map

Carbon metabolism is the most basic aspect of life. This map presents an overall view of central carbon metabolism, where the number of carbons is shown for each compound denoted by a circle, excluding a cofactor (CoA, CoM, THF, or THMPT) that is replaced by an asterisk. The map contains carbon utilization pathways of glycolysis (map00010), pentose phosphate pathway (map00030), and citrate cycle (map00020), and six known carbon fixation pathways (map00710 and map00720) as well as some pathways of methane metabolism (map00680). The six carbon fixation pathways are: (1) reductive pentose phosphate cycle (Calvin cycle) in plants and cyanobacteria that perform oxygenic photosynthesis, (2) reductive citrate cycle in photosynthetic green sulfur bacteria and some chemolithoautotrophs, (3) 3-hydroxypropionate bi-cycle in photosynthetic green nonsulfur bacteria, two variants of 4-hydroxybutyrate pathways in Crenarchaeota called (4) hydroxypropionate-hydroxybutyrate cycle and (5) dicarboxylate-hydroxybutyrate cycle, and (6) reductive acetyl-CoA pathway in methanogenic bacteria.

Glycolysis (Embden-Meyerhof pathway), glucose => pyruvate (module M00001, complete in this genome)
1. alpha-D-Glucose => alpha-D-Glucose 6-phosphate. ATP + alpha-D-Glucose <=> ADP + alpha-D-Glucose 6-phosphate (R01786, EC 2.7.1.2). Catalysed by glucokinase: AXF14_00150, AXF14_04440. Alternatively: Polyphosphate + alpha-D-Glucose <=> Polyphosphate + alpha-D-Glucose 6-phosphate (R02189, EC 2.7.1.63). Catalysed by polyphosphate glucokinase: AXF14_07330, AXF14_12125.
2. alpha-D-Glucose 6-phosphate <=> D-Fructose 6-phosphate (R13199, EC 5.3.1.9). Catalysed by glucose-6-phosphate isomerase: AXF14_10920.
3. D-Fructose 6-phosphate => D-Fructose 1,6-bisphosphate. ATP + D-Fructose 6-phosphate <=> ADP + D-Fructose 1,6-bisphosphate (R00756, EC 2.7.1.11). Catalysed by 6-phosphofructokinase 1: AXF14_00940; ATP-dependent phosphofructokinase / diphosphate-dependent phosphofructokinase: AXF14_10725.
4. D-Fructose 1,6-bisphosphate <=> Glycerone phosphate + D-Glyceraldehyde 3-phosphate (R01068, EC 4.1.2.13). Catalysed by fructose-bisphosphate aldolase, class I: AXF14_04200; fructose-bisphosphate aldolase, class II: AXF14_06135.
5. Glycerone phosphate <=> D-Glyceraldehyde 3-phosphate. D-Glyceraldehyde 3-phosphate <=> Glycerone phosphate (R01015, EC 5.3.1.1). Catalysed by triosephosphate isomerase (TIM): AXF14_10965.
6. D-Glyceraldehyde 3-phosphate <=> 3-Phospho-D-glyceroyl phosphate. D-Glyceraldehyde 3-phosphate + Orthophosphate + NAD+ <=> 3-Phospho-D-glyceroyl phosphate + NADH + H+ (R01061, EC 1.2.1.12). Catalysed by glyceraldehyde 3-phosphate dehydrogenase (phosphorylating): AXF14_10975.
7. 3-Phospho-D-glyceroyl phosphate <=> 3-Phospho-D-glycerate. ATP + 3-Phospho-D-glycerate <=> ADP + 3-Phospho-D-glyceroyl phosphate (R01512, EC 2.7.2.3). Catalysed by phosphoglycerate kinase: pgk (AXF14_10970).
8. 3-Phospho-D-glycerate <=> 2-Phospho-D-glycerate. 2-Phospho-D-glycerate <=> 3-Phospho-D-glycerate (R01518, EC 5.4.2.11). Catalysed by 2,3-bisphosphoglycerate-dependent phosphoglycerate mutase: gpmA (AXF14_05705).
9. 2-Phospho-D-glycerate <=> Phosphoenolpyruvate. 2-Phospho-D-glycerate <=> Phosphoenolpyruvate + H2O (R00658, EC 4.2.1.11). Catalysed by enolase 1/2/3: eno (AXF14_02855).
10. Phosphoenolpyruvate => Pyruvate. ATP + Pyruvate <=> ADP + Phosphoenolpyruvate (R00200, EC 2.7.1.40). Catalysed by pyruvate kinase: AXF14_11155.

Pentose phosphate pathway, oxidative phase, glucose-6P => ribulose-5P (module M00006, complete in this genome)
1. beta-D-Glucose 6-phosphate => D-Glucono-1,5-lactone 6-phosphate. beta-D-Glucose 6-phosphate + NADP+ <=> D-Glucono-1,5-lactone 6-phosphate + NADPH + H+ (R02736, EC 1.1.1.363, 1.1.1.49). Catalysed by glucose-6-phosphate 1-dehydrogenase: AXF14_10830. Alternatively: beta-D-Glucose 6-phosphate + NAD+ <=> D-Glucono-1,5-lactone 6-phosphate + NADH + H+ (R10907, EC 1.1.1.363). Catalysed by glucose-6-phosphate 1-dehydrogenase: AXF14_10830.
2. D-Glucono-1,5-lactone 6-phosphate => 6-Phospho-D-gluconate. D-Glucono-1,5-lactone 6-phosphate + H2O <=> 6-Phospho-D-gluconate (R02035, EC 3.1.1.31). Catalysed by 6-phosphogluconolactonase: AXF14_10840.
3. 6-Phospho-D-gluconate => D-Ribulose 5-phosphate. 6-Phospho-D-gluconate + NADP+ <=> D-Ribulose 5-phosphate + CO2 + NADPH + H+ (R01528, EC 1.1.1.44). Catalysed by 6-phosphogluconate dehydrogenase: AXF14_10825. Alternatively: 6-Phospho-D-gluconate + NAD+ <=> D-Ribulose 5-phosphate + CO2 + NADH + H+ (R10221, EC 1.1.1.343). Catalysed by 6-phosphogluconate dehydrogenase: AXF14_10825.

Citrate cycle, second carbon oxidation, 2-oxoglutarate => oxaloacetate (module M00011, complete in this genome)
1. 2-Oxoglutarate + Enzyme N6-(lipoyl)lysine => [Dihydrolipoyllysine-residue succinyltransferase] S-succinyldihydrolipoyllysine. 2-Oxoglutarate + Thiamin diphosphate <=> 3-Carboxy-1-hydroxypropyl-ThPP + CO2 (R00621, EC 1.2.4.2). Catalysed by multifunctional 2-oxoglutarate metabolism enzyme: kgd (AXF14_01190). Then: 3-Carboxy-1-hydroxypropyl-ThPP + Enzyme N6-(lipoyl)lysine <=> [Dihydrolipoyllysine-residue succinyltransferase] S-succinyldihydrolipoyllysine + Thiamin diphosphate (R03316, EC 1.2.4.2). Catalysed by multifunctional 2-oxoglutarate metabolism enzyme: kgd. Alternatively: 2-Oxoglutarate + Enzyme N6-(lipoyl)lysine <=> [Dihydrolipoyllysine-residue succinyltransferase] S-succinyldihydrolipoyllysine + CO2 (R01700, EC 1.2.4.2). Catalysed by multifunctional 2-oxoglutarate metabolism enzyme: kgd.
2. [Dihydrolipoyllysine-residue succinyltransferase] S-succinyldihydrolipoyllysine => Succinyl-CoA + Enzyme N6-(dihydrolipoyl)lysine. Succinyl-CoA + Enzyme N6-(dihydrolipoyl)lysine <=> CoA + [Dihydrolipoyllysine-residue succinyltransferase] S-succinyldihydrolipoyllysine (R02570, EC 2.3.1.61). Catalysed by multifunctional 2-oxoglutarate metabolism enzyme: kgd.
3. Enzyme N6-(dihydrolipoyl)lysine => Enzyme N6-(lipoyl)lysine. Enzyme N6-(dihydrolipoyl)lysine + NAD+ <=> Enzyme N6-(lipoyl)lysine + NADH + H+ (R07618, EC 1.8.1.4). Catalysed by dihydrolipoyl dehydrogenase: AXF14_10010.
4. Succinyl-CoA <=> Succinate. ATP + Succinate + CoA <=> ADP + Orthophosphate + Succinyl-CoA (R00405, EC 6.2.1.5). Catalysed by succinyl-CoA synthetase alpha subunit: AXF14_00930; succinyl-CoA synthetase beta subunit: AXF14_00935.
5. Succinate <=> Fumarate. Quinone + Succinate <=> Hydroquinone + Fumarate (R02164, EC 1.3.5.1). Catalysed by succinate dehydrogenase flavoprotein subunit: sdhA (AXF14_02230), sdhA (AXF14_07405); succinate dehydrogenase iron-sulfur subunit: AXF14_02235, AXF14_07410; succinate dehydrogenase cytochrome b subunit: AXF14_02225, AXF14_07400.
6. Fumarate <=> (S)-Malate. (S)-Malate <=> Fumarate + H2O (R01082, EC 4.2.1.2). Catalysed by fumarate hydratase, class II: fumC (AXF14_00560).
7. (S)-Malate <=> Oxaloacetate. (S)-Malate + NAD+ <=> Oxaloacetate + NADH + H+ (R00342, EC 1.1.1.37). Catalysed by malate dehydrogenase: AXF14_00890.

Glycine cleavage system (module M00621, complete in this genome)
1. Glycine + Lipoylprotein <=> [Protein]-S8-aminomethyldihydrolipoyllysine + CO2 (R03425, EC 1.4.4.2). Catalysed by glycine cleavage system P protein (glycine dehydrogenase): AXF14_12705.
2. [Protein]-S8-aminomethyldihydrolipoyllysine + Tetrahydrofolate <=> Dihydrolipoylprotein + 5,10-Methylenetetrahydrofolate + Ammonia (R04125, EC 2.1.2.10). Catalysed by glycine cleavage system T protein (aminomethyltransferase): AXF14_12710.
3. Dihydrolipoylprotein => Lipoylprotein. Dihydrolipoylprotein + NAD+ <=> Lipoylprotein + NADH + H+ (R03815, EC 1.8.1.4). Catalysed by dihydrolipoyl dehydrogenase: AXF14_10010.
4. From the substrate of step 2: Glycine + Tetrahydrofolate => Ammonia + 5,10-Methylenetetrahydrofolate. Glycine + Tetrahydrofolate + NAD+ <=> 5,10-Methylenetetrahydrofolate + Ammonia + CO2 + NADH + H+ (R01221, EC 1.4.1.27). Catalysed by glycine cleavage system P protein (glycine dehydrogenase): AXF14_12705; dihydrolipoyl dehydrogenase: AXF14_10010; glycine cleavage system T protein (aminomethyltransferase): AXF14_12710; glycine cleavage system H protein: AXF14_12715.

Serine biosynthesis, glycerate-3P => serine (module M00020, complete in this genome)
1. 3-Phospho-D-glycerate => 3-Phosphonooxypyruvate. 3-Phospho-D-glycerate + NAD+ <=> 3-Phosphonooxypyruvate + NADH + H+ (R01513, EC 1.1.1.95). Catalysed by D-3-phosphoglycerate dehydrogenase / 2-oxoglutarate reductase: AXF14_04805, AXF14_09295.
2. 3-Phosphonooxypyruvate => O-Phospho-L-serine. O-Phospho-L-serine + 2-Oxoglutarate <=> 3-Phosphonooxypyruvate + L-Glutamate (R04173, EC 2.6.1.52). Catalysed by phosphoserine aminotransferase: AXF14_04800.
3. O-Phospho-L-serine => L-Serine. O-Phospho-L-serine + H2O <=> L-Serine + Orthophosphate (R00582, EC 3.1.3.3). Catalysed by phosphoserine phosphatase: AXF14_11670.

Cysteine biosynthesis, serine => cysteine (module M00021, complete in this genome)
1. L-Serine => O-Acetyl-L-serine. L-Serine + Acetyl-CoA <=> O-Acetyl-L-serine + CoA (R00586, EC 2.3.1.30). Catalysed by serine O-acetyltransferase: AXF14_08360.
2. O-Acetyl-L-serine + Hydrogen sulfide => L-Cysteine. O-Acetyl-L-serine + Hydrogen sulfide <=> L-Cysteine + Acetate (R00897, EC 2.5.1.47). Catalysed by cysteine synthase: AXF14_08365.

Phosphate acetyltransferase-acetate kinase pathway, acetyl-CoA => acetate (module M00579, complete in this genome)
1. Acetyl-CoA <=> Acetyl phosphate. Acetyl-CoA + Orthophosphate <=> CoA + Acetyl phosphate (R00230, EC 2.3.1.8). Catalysed by phosphate acetyltransferase: AXF14_07515.
2. Acetyl phosphate <=> Acetate. ATP + Acetate <=> ADP + Acetyl phosphate (R00315, EC 2.7.2.1). Catalysed by acetate kinase: AXF14_07510.

Pentose phosphate pathway (Pentose phosphate cycle) (module M00004, partly present)
1. beta-D-Glucose 6-phosphate => D-Glucono-1,5-lactone 6-phosphate. Reaction R02736 (AXF14_10830), as in step 1 of module M00006. Alternatively: Reaction R10907 (AXF14_10830), as in step 1 of module M00006.
2. D-Glucono-1,5-lactone 6-phosphate => 6-Phospho-D-gluconate. Reaction R02035 (AXF14_10840), as in step 2 of module M00006.
3. 6-Phospho-D-gluconate => D-Ribulose 5-phosphate. Reaction R01528 (AXF14_10825), as in step 3 of module M00006. Alternatively: Reaction R10221 (AXF14_10825), as in step 3 of module M00006.
4. D-Ribulose 5-phosphate <=> D-Xylulose 5-phosphate (R01529, EC 5.1.3.1). Catalysed by ribulose-phosphate 3-epimerase: AXF14_10560.
5. From the product of step 3: D-Ribulose 5-phosphate <=> D-Ribose 5-phosphate. D-Ribose 5-phosphate <=> D-Ribulose 5-phosphate (R01056, EC 5.3.1.6). Catalysed by ribose 5-phosphate isomerase B: AXF14_08340.
6. D-Ribose 5-phosphate + D-Xylulose 5-phosphate <=> Sedoheptulose 7-phosphate + D-Glyceraldehyde 3-phosphate. Sedoheptulose 7-phosphate + D-Glyceraldehyde 3-phosphate <=> D-Ribose 5-phosphate + D-Xylulose 5-phosphate (R01641, EC 2.2.1.1). Catalysed by transketolase: AXF14_07040.
7. Sedoheptulose 7-phosphate + D-Glyceraldehyde 3-phosphate <=> D-Erythrose 4-phosphate + D-Fructose 6-phosphate. Reaction R08575. No gene is listed for this step.
8. D-Erythrose 4-phosphate + D-Xylulose 5-phosphate <=> D-Fructose 6-phosphate + D-Glyceraldehyde 3-phosphate. D-Fructose 6-phosphate + D-Glyceraldehyde 3-phosphate <=> D-Erythrose 4-phosphate + D-Xylulose 5-phosphate (R01067, EC 2.2.1.1). Catalysed by transketolase: AXF14_07040.
9. D-Fructose 6-phosphate <=> alpha-D-Glucose 6-phosphate. Reaction R13199 (AXF14_10920), as in step 2 of module M00001.
10. alpha-D-Glucose 6-phosphate <=> beta-D-Glucose 6-phosphate (R02739, EC 5.3.1.9). Catalysed by glucose-6-phosphate isomerase: AXF14_10920.

Citrate cycle (TCA cycle, Krebs cycle) (module M00009, partly present)
1. Acetyl-CoA + Oxaloacetate <=> Citrate. Reaction R00351. No gene is listed for this step.
2. Citrate => Isocitrate. Citrate <=> cis-Aconitate + H2O (R01325, EC 4.2.1.3). Catalysed by aconitate hydratase: acnA (AXF14_11445). Then: Isocitrate <=> cis-Aconitate + H2O (R01900, EC 4.2.1.3). Catalysed by aconitate hydratase: acnA. Alternatively: Citrate <=> Isocitrate (R01324, EC 4.2.1.3). Catalysed by aconitate hydratase: acnA.
3. Isocitrate => 2-Oxoglutarate. Isocitrate + NADP+ <=> Oxalosuccinate + NADPH + H+ (R01899, EC 1.1.1.42). Catalysed by isocitrate dehydrogenase: AXF14_01235. Then: Oxalosuccinate <=> 2-Oxoglutarate + CO2 (R00268, EC 1.1.1.42). Catalysed by isocitrate dehydrogenase: AXF14_01235. Alternatively: Isocitrate + NADP+ <=> 2-Oxoglutarate + CO2 + NADPH + H+ (R00267, EC 1.1.1.42). Catalysed by isocitrate dehydrogenase: AXF14_01235.
4. 2-Oxoglutarate + Enzyme N6-(lipoyl)lysine => [Dihydrolipoyllysine-residue succinyltransferase] S-succinyldihydrolipoyllysine. Reaction R00621 (kgd), as in step 1 of module M00011. Then: Reaction R03316 (kgd), as in step 1 of module M00011. Alternatively: Reaction R01700 (kgd), as in step 1 of module M00011.
5. [Dihydrolipoyllysine-residue succinyltransferase] S-succinyldihydrolipoyllysine => Succinyl-CoA + Enzyme N6-(dihydrolipoyl)lysine. Reaction R02570 (kgd), as in step 2 of module M00011.
6. Enzyme N6-(dihydrolipoyl)lysine => Enzyme N6-(lipoyl)lysine. Reaction R07618 (AXF14_10010), as in step 3 of module M00011.
7. Succinyl-CoA <=> Succinate. Reaction R00405 (AXF14_00930, AXF14_00935), as in step 4 of module M00011.
8. Succinate <=> Fumarate. Reaction R02164 (sdhA, AXF14_02235, AXF14_07410, AXF14_02225, AXF14_07400), as in step 5 of module M00011.
9. Fumarate <=> (S)-Malate. Reaction R01082 (fumC), as in step 6 of module M00011.
10. (S)-Malate <=> Oxaloacetate. Reaction R00342 (AXF14_00890), as in step 7 of module M00011.

Further reactions
* Acetyl-CoA => Malonyl-CoA. ATP + Acetyl-CoA + HCO3- <=> ADP + Orthophosphate + Malonyl-CoA (R00742, EC 6.4.1.2). Catalysed by acetyl-CoA/propionyl-CoA/long-chain acyl-CoA carboxylase, biotin carboxylase, biotin carboxyl carrier protein: AXF14_10580.
* Propanoyl-CoA => (S)-Methylmalonyl-CoA. ATP + Propanoyl-CoA + HCO3- <=> ADP + Orthophosphate + (S)-Methylmalonyl-CoA (R01859, EC 6.4.1.3). Catalysed by propionyl-CoA carboxylase beta subunit: AXF14_10585; acetyl-CoA/propionyl-CoA/long-chain acyl-CoA carboxylase, biotin carboxylase, biotin carboxyl carrier protein: AXF14_10580.
* D-Erythrose 4-phosphate + Glycerone phosphate => Sedoheptulose 1,7-bisphosphate. Sedoheptulose 1,7-bisphosphate <=> Glycerone phosphate + D-Erythrose 4-phosphate (R01829, EC 4.1.2.13). Catalysed by fructose-bisphosphate aldolase, class I: AXF14_04200; fructose-bisphosphate aldolase, class II: AXF14_06135.
* Pyruvate => Phosphoenolpyruvate. ATP + Pyruvate + Orthophosphate <=> AMP + Phosphoenolpyruvate + Diphosphate (R00206, EC 2.7.9.1). Catalysed by pyruvate, orthophosphate dikinase: AXF14_06685.
* Hydrogen peroxide => Oxygen. 2 Hydrogen peroxide <=> Oxygen + 2 H2O (R00009, EC 1.11.1.6). Catalysed by catalase: AXF14_03660.
* Glycine => L-Serine. 5,10-Methylenetetrahydrofolate + Glycine + H2O <=> Tetrahydrofolate + L-Serine (R00945, EC 2.1.2.1). Catalysed by glycine hydroxymethyltransferase: AXF14_07810.
* (S)-Malate <=> Pyruvate. (S)-Malate + NAD+ <=> Pyruvate + CO2 + NADH + H+ (R00214, EC 1.1.1.38). Catalysed by malate dehydrogenase (oxaloacetate-decarboxylating): AXF14_00405.
* Formate + Tetrahydrofolate => 10-Formyltetrahydrofolate. Tetrahydrofolate + Formate + ATP <=> ADP + Orthophosphate + 10-Formyltetrahydrofolate (R00943, EC 6.3.4.3). Catalysed by formate--tetrahydrofolate ligase: AXF14_12735.
* 10-Formyltetrahydrofolate => 5,10-Methenyltetrahydrofolate. 5,10-Methenyltetrahydrofolate + H2O <=> 10-Formyltetrahydrofolate + H+ (R01655, EC 3.5.4.9). Catalysed by methylenetetrahydrofolate dehydrogenase (NADP+) / methenyltetrahydrofolate cyclohydrolase: AXF14_07815.
* 5,10-Methenyltetrahydrofolate => 5,10-Methylenetetrahydrofolate. 5,10-Methylenetetrahydrofolate + NADP+ <=> 5,10-Methenyltetrahydrofolate + NADPH (R01220, EC 1.5.1.5). Catalysed by methylenetetrahydrofolate dehydrogenase (NADP+) / methenyltetrahydrofolate cyclohydrolase: AXF14_07815.
* 5,10-Methylenetetrahydrofolate => 5-Methyltetrahydrofolate. 5-Methyltetrahydrofolate + NAD+ <=> 5,10-Methylenetetrahydrofolate + NADH + H+ (R07168, EC 1.5.1.54). Catalysed by methylenetetrahydrofolate reductase (NADH): AXF14_05835.
* 2-Dehydro-3-deoxy-D-gluconate => 2-Dehydro-3-deoxy-6-phospho-D-gluconate. ATP + 2-Dehydro-3-deoxy-D-gluconate <=> ADP + 2-Dehydro-3-deoxy-6-phospho-D-gluconate (R01541, EC 2.7.1.45). Catalysed by 2-dehydro-3-deoxygluconokinase: AXF14_06960.
* D-Ribose 5-phosphate <=> 5-Phospho-alpha-D-ribose 1-diphosphate. ATP + D-Ribose 5-phosphate <=> AMP + 5-Phospho-alpha-D-ribose 1-diphosphate (R01049, EC 2.7.6.1). Catalysed by ribose-phosphate pyrophosphokinase: AXF14_02970.
* (Z)-But-2-ene-1,2,3-tricarboxylate <=> (2S,3R)-3-Hydroxybutane-1,2,3-tricarboxylate. (2S,3R)-3-Hydroxybutane-1,2,3-tricarboxylate <=> (Z)-But-2-ene-1,2,3-tricarboxylate + H2O (R04425, EC 4.2.1.99). Catalysed by aconitate hydratase A / 2-methylisocitrate dehydratase: acnA.
* Pyruvate => Acetyl-CoA. Pyruvate + CoA + NAD+ <=> Acetyl-CoA + CO2 + NADH + H+ (R00209, EC 1.2.1.104). Catalysed by pyruvate dehydrogenase E1 component: AXF14_09790; dihydrolipoyl dehydrogenase: AXF14_10010; pyruvate dehydrogenase E2 component (dihydrolipoyllysine-residue acetyltransferase): AXF14_10005.
* 2-Oxoglutarate => Succinyl-CoA. 2-Oxoglutarate + CoA + NAD+ <=> Succinyl-CoA + CO2 + NADH + H+ (R08549, EC 1.2.1.105). Catalysed by dihydrolipoyl dehydrogenase: AXF14_10010; multifunctional 2-oxoglutarate metabolism enzyme: kgd.
* alpha-D-Glucose 6-phosphate <=> beta-D-Fructose 6-phosphate (R02740, EC 5.3.1.9). Catalysed by glucose-6-phosphate isomerase: AXF14_10920.
* L-Serine => Ammonia + Pyruvate. L-Serine <=> Pyruvate + Ammonia (R00220, EC 4.3.1.17, 4.3.1.19). Catalysed by L-serine dehydratase: AXF14_04880; threonine dehydratase: AXF14_00315, AXF14_02780.
* Ammonia => Carbamoyl phosphate. ATP + Ammonia + HCO3- <=> ADP + Carbamoyl phosphate + H2O (R00150, EC 2.7.2.2). Catalysed by carbamate kinase: AXF14_11730.
* Formate => CO2. Formate + NAD+ <=> H+ + CO2 + NADH (R00519, EC 1.17.1.9). Catalysed by formate dehydrogenase major subunit: AXF14_10240; formate dehydrogenase iron-sulfur subunit: AXF14_10245.
* D-Gluconic acid => 6-Phospho-D-gluconate. ATP + D-Gluconic acid <=> ADP + 6-Phospho-D-gluconate (R01737, EC 2.7.1.12). Catalysed by gluconokinase: AXF14_06455.
* Formaldehyde => Formate. Formaldehyde + NAD+ + H2O <=> Formate + NADH + H+ (R00604, EC 1.2.1.46). Catalysed by glutathione-independent formaldehyde dehydrogenase: AXF14_03510.

Modules complete in this genome
* Serine biosynthesis, glycerate-3P => serine (M00020)
* Cysteine biosynthesis, serine => cysteine (M00021)
* Citrate cycle, second carbon oxidation, 2-oxoglutarate => oxaloacetate (M00011)
* Glycolysis, core module involving three-carbon compounds (M00002)
* PRPP biosynthesis, ribose-5P => PRPP (M00005)
* Pentose phosphate pathway, oxidative phase, glucose-6P => ribulose-5P (M00006)
* Glycolysis (Embden-Meyerhof pathway), glucose => pyruvate (M00001)
* Glycine cleavage system (M00621)
* Phosphate acetyltransferase-acetate kinase pathway, acetyl-CoA => acetate (M00579)
* Pyruvate oxidation, pyruvate => acetyl-CoA (M00307)
